Exchange and demand reactions in Prevotella melaninogenica ATCC 25845
Subsystem of 553174.6 (emmamglass/ProbioticsAndWomensHealth), a genome-scale metabolic model of Prevotella melaninogenica ATCC 25845. It holds 52 reactions.

Boundary reactions, extracellular, both ways: Citrulline; L-Alanine; Na+; L-Leucine; L-Tyrosine; L-Tryptophan; L-Methionine; Riboflavin; Tetrathionate; K+; Mn2+; Cl-; BIOT; Quinolinate; L-Proline; Guanosine; Folate; Fe2+; Oxaloacetate; Thiamin; Ca2+; Co2+; Phosphate; Deoxycytidine; Orotate; D-Fructose; Pyridoxol; PAN; L-Threonine; Mg; L-Valine; L-Histidine; Deoxyadenosine; L-Phenylalanine; methymenaquinol 7; Sulfite; H2O; H+; D-fructose-6-phosphate; Citrate; L-Arginine; L-Asparagine; L-Aspartate; L-Cysteine; L-Glutamine; L-Glutamate; Glycine; L-Isoleucine; L-Lysine; L-Serine; D-Glucose.

Boundary reactions, cytosol, leaves the system: Biomass.